Cardiolipin Biosynthesis CL(22:5(7Z,10Z,13Z,16Z,19Z)/20:3(11Z,14Z,17Z)/22:5(7Z,10Z,13Z,16Z,19Z)/18:0) (SMP0249518)

Organism: Homo sapiens
Category: Metabolite Pathway / Metabolic

Reactions among these elements:
1. Dihydroxyacetone phosphate + NADH => Glycerol 3-phosphate + NAD; catalyst: Glycerol-3-phosphate dehydrogenase [NAD(+)], cytoplasmic (GPD1)
2. Clupanodonoyl-CoA + Glycerol 3-phosphate => Coenzyme A + LysoPA(22:5(7Z,10Z,13Z,16Z,19Z)/0:0); catalyst: Glycerol-3-phosphate acyltransferase (GPAM)

Proteins:
Glycerol-3-phosphate dehydrogenase [NAD(+)], cytoplasmic (GPD1, P21695); 1-Acyl-sn-glycerol-3-phosphate acyltransferase epsilon (AGPAT5, Q9NUQ2); Phosphatidate cytidylyltransferase 2 (CDS2, O95674); CDP-diacylglycerol--glycerol-3-phosphate 3-phosphatidyltransferase, mitochondrial (PGS1, Q32NB8); Phosphatidylglycerophosphatase and protein-tyrosine phosphatase 1 (PTPMT1, Q8WUK0); Cardiolipin synthase (CRLS1, Q9UJA2); Glycerol-3-phosphate acyltransferase

Genes in the diagram:
GPAM

Metabolites:
CDP-DG(22:5(7Z,10Z,13Z,16Z,19Z)/18:0); Clupanodonoyl-CoA; Coenzyme A; Cytidine monophosphate; Cytidine triphosphate; Dihydroxyacetone phosphate; Eicosatrienoyl-CoA; Glycerol 3-phosphate; Hydrogen Ion; LysoPA(22:5(7Z,10Z,13Z,16Z,19Z)/0:0); NAD; NADH; PG(16:0/16:0); Phosphate; Pyrophosphate; Water

Description:
Cardiolipin (CL) is an important component of the inner mitochondrial membrane where it constitutes about 20% of the total lipid composition. It is essential for the optimal function of numerous enzymes that are involved in mitochondrial energy metabolism (Wikipedia). Cardiolipin biosynthesis occurs mainly in the mitochondria, but there also exists an alternative synthesis route for CDP-diacylglycerol that takes place in the endoplasmic reticulum. This second route may supplement this pathway. All membrane-localized enzymes are coloured dark green in the image. First, dihydroxyacetone phosphate (or glycerone phosphate) from glycolysis is used by the cytosolic enzyme glycerol-3-phosphate dehydrogenase [NAD(+)] to synthesize sn-glycerol 3-phosphate. Second, the mitochondrial outer membrane enzyme glycerol-3-phosphate acyltransferase esterifies an acyl-group to the sn-1 position of sn-glycerol 3-phosphate to form 1-acyl-sn-glycerol 3-phosphate (lysophosphatidic acid or LPA). Third, the enzyme 1-acyl-sn-glycerol-3-phosphate acyltransferase converts LPA into phosphatidic acid (PA or 1,2-diacyl-sn-glycerol 3-phosphate) by esterifying an acyl-group to the sn-2 position of the glycerol backbone. PA is then transferred to the inner mitochondrial membrane to continue cardiolipin synthesis. Fourth, magnesium-dependent phosphatidate cytidylyltransferase catalyzes the conversion of PA into CDP-diacylglycerol. Fifth, CDP-diacylglycerol--glycerol-3-phosphate 3-phosphatidyltransferase synthesizes phosphatidylglycerophosphate (PGP). Sixth, phosphatidylglycerophosphatase and protein-tyrosine phosphatase dephosphorylates PGP to form phosphatidylglycerol (PG). Last, cardiolipin synthase catalyzes the synthesis of cardiolipin by transferring a phosphatidyl group from a second CDP-diacylglycerol to PG. It requires a divalent metal cation cofactor.

References:
PMID 16678169, PMID 21173190, PMID 22409430, PMID 18238778, PMID 16460752, PMID 24549054, PMID 7772607, PMID 14702039, PMID 17974005